1806053.29 (emmamglass/PATHGENN): genome-scale metabolic model of Corynebacterium diphtheriae bv. mitis
File 1806053.29.sbml in the GitHub repository emmamglass/PATHGENN.

The model has 1037 reactions, 1127 metabolites and 735 genes. Metabolites by compartment: cytosol 1078, extracellular 49.
The model file names no subsystems; reactions are grouped by the subsystem or pathway that their identifiers have in BiGG, VMH, KEGG or MetaCyc, so a group may be only a fragment of its pathway.

Subsystems (reactions, genes):
- Reactions with no subsystem: 101, 83
- Purine metabolism: 83, 72
- Exchange and demand reactions: 50, 0
- Pyrimidine metabolism: 43, 40
- Porphyrin and chlorophyll metabolism: 43, 41
- Transport: 41, 0
- Fatty acid biosynthesis: 37, 11
- Cysteine and methionine metabolism: 25, 28
- Glycolysis / Gluconeogenesis: 25, 36
- Glycine, serine and threonine metabolism: 20, 26
- Metabolism of xenobiotics by cytochrome P450: 20, 3
- Arginine and proline metabolism: 19, 19
- Ubiquinone and other terpenoid-quinone biosynthesis: 18, 17
- Phenylalanine, tyrosine and tryptophan biosynthesis: 18, 26
- Alanine, aspartate and glutamate metabolism: 18, 20
- Valine, leucine and isoleucine biosynthesis: 17, 9
- One carbon pool by folate: 15, 14
- Pentose phosphate pathway: 15, 20
- Starch and sucrose metabolism: 14, 17
- Nicotinate and nicotinamide metabolism: 14, 19
- Amino sugar and nucleotide sugar metabolism: 13, 11
- Pantothenate and CoA biosynthesis: 13, 11
- Terpenoid backbone biosynthesis: 13, 11
- Folate biosynthesis: 13, 15
- Fatty acid elongation: 13, 4
- Citrate cycle (TCA cycle): 12, 14
- Glycerophospholipid metabolism: 12, 9
- Lysine biosynthesis: 11, 24
- Fructose and mannose metabolism: 10, 16
- Histidine metabolism: 10, 13
- Pyruvate metabolism: 10, 16
- Valine, leucine and isoleucine degradation: 10, 12
- Riboflavin metabolism: 10, 10
- Glutathione metabolism: 9, 8
- Tryptophan metabolism: 9, 8
- Phenylalanine metabolism: 9, 16
- Galactose metabolism: 8, 11
- Glycerolipid metabolism: 8, 16
- Peptidoglycan biosynthesis: 8, 12
- Thiamine metabolism: 8, 9
- Drug metabolism - other enzymes: 8, 9
- Glyoxylate and dicarboxylate metabolism: 7, 16
- Vitamin B6 metabolism: 7, 4
- Limonene and pinene degradation: 7, 5
- Biotin metabolism: 7, 8
- Streptomycin biosynthesis: 6, 10
- Methane metabolism: 6, 7
- Nitrogen metabolism: 6, 11
- Propanoate metabolism: 6, 10
- Glucosinolate biosynthesis: 6, 1
- Selenocompound metabolism: 5, 14
- Pentose and glucuronate interconversions: 5, 5
- Sulfur metabolism: 4, 9
- Drug metabolism - cytochrome P450: 4, 3
- Fatty Acid Degradation: 4, 7
- Tyrosine metabolism: 4, 4
- Aminobenzoate degradation: 4, 6
- Benzoate degradation: 4, 5
- Cyanoamino acid metabolism: 3, 3
- Chloroalkane and chloroalkene degradation: 3, 6
- Retinol metabolism: 3, 3
- D-Glutamine and D-glutamate metabolism: 3, 5
- Taurine and hypotaurine metabolism: 3, 3
- phytyl diphosphate biosynthesis: 3, 1
- Carotenoid biosynthesis: 3, 1
- Butanoate metabolism: 3, 2
- Lipopolysaccharide biosynthesis: 2, 2
- Phenylpropanoid biosynthesis: 2, 3
- Butirosin and neomycin biosynthesis: 2, 3
- Sphingolipid metabolism: 2, 3
- Naphthalene degradation: 2, 2
- Aminoacyl-tRNA biosynthesis: 2, 3
- molybdenum cofactor biosynthesis: 2, 9
- Carbon fixation in photosynthetic organisms: 2, 3
- beta-Alanine metabolism: 2, 5
- Phosphonate and phosphinate metabolism: 2, 2
- Biosynthesis of ansamycins: 2, 3
- Inositol phosphate metabolism: 2, 2
- Arachidonic acid metabolism: 2, 1
- D-Alanine metabolism: 2, 4
- capsaicin biosynthesis: 2, 0
- N-Glycan biosynthesis: 1, 4
- superpathway of cytosolic glycolysis (plants), pyruvate dehydrogenase and TCA cycle: 1, 6
- pyruvate fermentation to acetate and lactate I: 1, 5
- L-idonate degradation: 1, 1
- cyanate degradation: 1, 2
- superpathway of seleno-compound metabolism: 1, 1
- Penicillin and cephalosporin biosynthesis: 1, 1
- Styrene degradation: 1, 3
- Steroid degradation: 1, 1
- glycerol degradation V: 1, 5
- Geraniol degradation: 1, 2
- unsaturated, even numbered fatty acid beta-oxidation: 1, 3
- Ascorbate and aldarate metabolism: 1, 2
- Caprolactam degradation: 1, 1
- Biosynthesis of type II polyketide products: 1, 1
- enterobacterial common antigen biosynthesis: 1, 1
- Biosynthesis of unsaturated fatty acids: 1, 2
- Chlorocyclohexane and chlorobenzene degradation: 1, 1
- Lysine degradation: 1, 2
- Glycosphingolipid biosynthesis - ganglio series: 1, 1
- hydrogen oxidation II (aerobic, NAD): 1, 1
- fatty acid beta-oxidation II (peroxisome): 1, 1
- Carbon fixation pathways in prokaryotes: 1, 1
- Lipoic acid metabolism: 1, 1
- Ether lipid metabolism: 1, 1
- Synthesis and degradation of ketone bodies: 1, 1
- Steroid hormone biosynthesis: 1, 1
- L-lysine biosynthesis I: 1, 0
- poly(ribitol phosphate) wall teichoic acid biosynthesis I (B. subtilis): 1, 0
- oleoresin monoterpene volatiles biosynthesis: 1, 0
- Monoterpenoid biosynthesis: 1, 0
- rubber biosynthesis: 1, 0
- iron reduction and absorption: 1, 0
- L-methionine biosynthesis IV (archaea): 1, 0
- nitrate reduction I (denitrification): 1, 0
- nitrogen fixation I (ferredoxin): 1, 0
- nitrate reduction II (assimilatory): 1, 0
- C4 photosynthetic carbon assimilation cycle, NAD-ME type: 1, 0

Biomass reaction Biomass Reaction: 0.4 Protein biosynthesis + 0.15 RNA transcription + 0.05 DNA replication + 0.05 Lipid + 0.2 Cell Wall polymer + 0.2 Cofactor Pool + 20 H2O + 20 ATP => Biomass + 20 ADP + 20 Phosphate